Glycosylphosphatidylinositol(GPI)-anchor biosynthesis in Kluyveromyces marxianus
Subsystem of The Consensus Genome-Scale Metabolic Model of Kluyveromyces marxianus (LabFisUFV/KmarxianusEthanol), a genome-scale metabolic model of Kluyveromyces marxianus. It holds 16 reactions and 13 genes.

reaction | equation | compartment | EC | gene rule | PMID
r_0909: 1-phosphatidyl-1D-myo-inositol[c]+G10610[c]<=>G00143[c]+G10619[c] | 1-phosphatidyl-1D-myo-inositol + G10610 ⇌ G00143 + G10619 | cytoplasm | 2.4.1.198 | GPI1 | -
r_0912: G00143[c]+H2O[c]=>acetate[c]+G00144[c] | G00143 + H2O → acetate + G00144 | cytoplasm | 3.5.1.89 | GPI12 | -
r_0916: G00144[c]+palmitoyl-CoA[c]=>6-(alpha-D-glucosaminyl)-O-acyl-1-phosphatidyl-1D-myo-inositol[c]+coenzyme A[c] | G00144 + palmitoyl-CoA → 6-(alpha-D-glucosaminyl)-O-acyl-1-phosphatidyl-1D-myo-inositol + CoA | cytoplasm | 2.3.-.- | GWT1 | -
r_0921: 6-(alpha-D-glucosaminyl)-O-acyl-1-phosphatidyl-1D-myo-inositol[c]+G10617[c]=>6-O-[alpha-D-mannosyl-(1->4)-alpha-D-glucosaminyl]-O-acyl-1-phosphatidyl-1D-myo-inositol[c]+G10622[c] | 6-(alpha-D-glucosaminyl)-O-acyl-1-phosphatidyl-1D-myo-inositol + G10617 → 6-O-[alpha-D-mannosyl-(1->4)-alpha-D-glucosaminyl]-O-acyl-1-phosphatidyl-1D-myo-inositol + G10622 | cytoplasm | - | GPI14 or PBN1 | -
r_0913: 6-O-{alpha-D-mannosyl-(1->2)-alpha-D-mannosyl-(1->6)-2-O-[(2-aminoethyl)phosphoryl]-alpha-D-mannosyl-(1->4)-alpha-D-glucosaminyl}-O-acyl-1-phosphatidyl-1D-myo-inositol[c]+phosphatidylethanolamine[c]=>6-[6-(2-aminoethylphosphoryl)-alpha-mannosyl-(1->6)-2-(2-aminoethylphosphoryl)-alpha-mannosyl-(1->6)-alpha-2-(2-aminoethylphosphoryl)mannosyl-(1->4)-alpha-glucosaminyl]-O-acyl-1-phosphatidyl-1D-myo-inositol[c]+diglyceride[c] | 6-O-{alpha-D-mannosyl-(1->2)-alpha-D-mannosyl-(1->6)-2-O-[(2-aminoethyl)phosphoryl]-alpha-D-mannosyl-(1->4)-alpha-D-glucosaminyl}-O-acyl-1-phosphatidyl-1D-myo-inositol + phosphatidylethanolamine → 6-[6-(2-aminoethylphosphoryl)-alpha-mannosyl-(1->6)-2-(2-aminoethylphosphoryl)-alpha-mannosyl-(1->6)-alpha-2-(2-aminoethylphosphoryl)mannosyl-(1->4)-alpha-glucosaminyl]-O-acyl-1-phosphatidyl-1D-myo-inositol + diglyceride | cytoplasm | - | GPI13 | -
r_0917: G00141[m]+phosphatidylethanolamine[m]=>diglyceride[m]+G00151[m] | G00141 + phosphatidylethanolamine → diglyceride + G00151 | mitochondrion | 2.7.-.- | LAS21 | -
r_0918: G00141[r]+phosphatidylethanolamine[r]=>diglyceride[r]+G00151[r] | G00141 + phosphatidylethanolamine → diglyceride + G00151 | endoplasmic Reticulum | 2.7.-.- | LAS21 | -
r_0919: 6-O-[alpha-D-mannosyl-(1->4)-alpha-D-glucosaminyl]-O-acyl-1-phosphatidyl-1D-myo-inositol[m]+phosphatidylethanolamine[m]=>6-O-{2-O-[(2-aminoethyl)phosphoryl]-alpha-D-mannosyl-(1->4)-alpha-D-glucosaminyl}-O-acyl-1-phosphatidyl-1D-myo-inositol[m]+diglyceride[m] | 6-O-[alpha-D-mannosyl-(1->4)-alpha-D-glucosaminyl]-O-acyl-1-phosphatidyl-1D-myo-inositol + phosphatidylethanolamine → 6-O-{2-O-[(2-aminoethyl)phosphoryl]-alpha-D-mannosyl-(1->4)-alpha-D-glucosaminyl}-O-acyl-1-phosphatidyl-1D-myo-inositol + diglyceride | mitochondrion | 2.7.-.- | MCD4 | -
r_0914: 6-O-{2-O-[(2-aminoethyl)phosphoryl]-alpha-D-mannosyl-(1->4)-alpha-D-glucosaminyl}-O-acyl-1-phosphatidyl-1D-myo-inositol[m]+G10617[m]=>6-O-{alpha-D-mannosyl-(1->6)-2-O-[(2-aminoethyl)phosphoryl]-alpha-D-mannosyl-(1->4)-alpha-D-glucosaminyl}-O-acyl-1-phosphatidyl-1D-myo-inositol[m]+G10622[m] | 6-O-{2-O-[(2-aminoethyl)phosphoryl]-alpha-D-mannosyl-(1->4)-alpha-D-glucosaminyl}-O-acyl-1-phosphatidyl-1D-myo-inositol + G10617 → 6-O-{alpha-D-mannosyl-(1->6)-2-O-[(2-aminoethyl)phosphoryl]-alpha-D-mannosyl-(1->4)-alpha-D-glucosaminyl}-O-acyl-1-phosphatidyl-1D-myo-inositol + G10622 | mitochondrion | 2.4.1.- | GPI18 | -
r_0910: 6-O-{alpha-D-mannosyl-(1->6)-2-O-[(2-aminoethyl)phosphoryl]-alpha-D-mannosyl-(1->4)-alpha-D-glucosaminyl}-O-acyl-1-phosphatidyl-1D-myo-inositol[m]+G10617[m]=>6-O-{alpha-D-mannosyl-(1->2)-alpha-D-mannosyl-(1->6)-2-O-[(2-aminoethyl)phosphoryl]-alpha-D-mannosyl-(1->4)-alpha-D-glucosaminyl}-O-acyl-1-phosphatidyl-1D-myo-inositol[m]+G10622[m] | 6-O-{alpha-D-mannosyl-(1->6)-2-O-[(2-aminoethyl)phosphoryl]-alpha-D-mannosyl-(1->4)-alpha-D-glucosaminyl}-O-acyl-1-phosphatidyl-1D-myo-inositol + G10617 → 6-O-{alpha-D-mannosyl-(1->2)-alpha-D-mannosyl-(1->6)-2-O-[(2-aminoethyl)phosphoryl]-alpha-D-mannosyl-(1->4)-alpha-D-glucosaminyl}-O-acyl-1-phosphatidyl-1D-myo-inositol + G10622 | mitochondrion | 2.4.1.- | GPI10 | -
r_0922: 6-O-{alpha-D-mannosyl-(1->2)-alpha-D-mannosyl-(1->6)-2-O-[(2-aminoethyl)phosphoryl]-alpha-D-mannosyl-(1->4)-alpha-D-glucosaminyl}-O-acyl-1-phosphatidyl-1D-myo-inositol[m]+G10617[m]=>G00140[m]+G10622[m] | 6-O-{alpha-D-mannosyl-(1->2)-alpha-D-mannosyl-(1->6)-2-O-[(2-aminoethyl)phosphoryl]-alpha-D-mannosyl-(1->4)-alpha-D-glucosaminyl}-O-acyl-1-phosphatidyl-1D-myo-inositol + G10617 → G00140 + G10622 | mitochondrion | - | SMP3 | -
r_0920: 6-O-[alpha-D-mannosyl-(1->4)-alpha-D-glucosaminyl]-O-acyl-1-phosphatidyl-1D-myo-inositol[r]+phosphatidylethanolamine[r]=>6-O-{2-O-[(2-aminoethyl)phosphoryl]-alpha-D-mannosyl-(1->4)-alpha-D-glucosaminyl}-O-acyl-1-phosphatidyl-1D-myo-inositol[r]+diglyceride[r] | 6-O-[alpha-D-mannosyl-(1->4)-alpha-D-glucosaminyl]-O-acyl-1-phosphatidyl-1D-myo-inositol + phosphatidylethanolamine → 6-O-{2-O-[(2-aminoethyl)phosphoryl]-alpha-D-mannosyl-(1->4)-alpha-D-glucosaminyl}-O-acyl-1-phosphatidyl-1D-myo-inositol + diglyceride | endoplasmic Reticulum | 2.7.-.- | MCD4 | -
r_0915: 6-O-{2-O-[(2-aminoethyl)phosphoryl]-alpha-D-mannosyl-(1->4)-alpha-D-glucosaminyl}-O-acyl-1-phosphatidyl-1D-myo-inositol[r]+G10617[r]=>6-O-{alpha-D-mannosyl-(1->6)-2-O-[(2-aminoethyl)phosphoryl]-alpha-D-mannosyl-(1->4)-alpha-D-glucosaminyl}-O-acyl-1-phosphatidyl-1D-myo-inositol[r]+G10622[r] | 6-O-{2-O-[(2-aminoethyl)phosphoryl]-alpha-D-mannosyl-(1->4)-alpha-D-glucosaminyl}-O-acyl-1-phosphatidyl-1D-myo-inositol + G10617 → 6-O-{alpha-D-mannosyl-(1->6)-2-O-[(2-aminoethyl)phosphoryl]-alpha-D-mannosyl-(1->4)-alpha-D-glucosaminyl}-O-acyl-1-phosphatidyl-1D-myo-inositol + G10622 | endoplasmic Reticulum | 2.4.1.- | GPI18 | -
r_0911: 6-O-{alpha-D-mannosyl-(1->6)-2-O-[(2-aminoethyl)phosphoryl]-alpha-D-mannosyl-(1->4)-alpha-D-glucosaminyl}-O-acyl-1-phosphatidyl-1D-myo-inositol[r]+G10617[r]=>6-O-{alpha-D-mannosyl-(1->2)-alpha-D-mannosyl-(1->6)-2-O-[(2-aminoethyl)phosphoryl]-alpha-D-mannosyl-(1->4)-alpha-D-glucosaminyl}-O-acyl-1-phosphatidyl-1D-myo-inositol[r]+G10622[r] | 6-O-{alpha-D-mannosyl-(1->6)-2-O-[(2-aminoethyl)phosphoryl]-alpha-D-mannosyl-(1->4)-alpha-D-glucosaminyl}-O-acyl-1-phosphatidyl-1D-myo-inositol + G10617 → 6-O-{alpha-D-mannosyl-(1->2)-alpha-D-mannosyl-(1->6)-2-O-[(2-aminoethyl)phosphoryl]-alpha-D-mannosyl-(1->4)-alpha-D-glucosaminyl}-O-acyl-1-phosphatidyl-1D-myo-inositol + G10622 | endoplasmic Reticulum | 2.4.1.- | GPI10 | -
r_0923: 6-O-{alpha-D-mannosyl-(1->2)-alpha-D-mannosyl-(1->6)-2-O-[(2-aminoethyl)phosphoryl]-alpha-D-mannosyl-(1->4)-alpha-D-glucosaminyl}-O-acyl-1-phosphatidyl-1D-myo-inositol[r]+G10617[r]=>G00140[r]+G10622[r] | 6-O-{alpha-D-mannosyl-(1->2)-alpha-D-mannosyl-(1->6)-2-O-[(2-aminoethyl)phosphoryl]-alpha-D-mannosyl-(1->4)-alpha-D-glucosaminyl}-O-acyl-1-phosphatidyl-1D-myo-inositol + G10617 → G00140 + G10622 | endoplasmic Reticulum | - | SMP3 | -
r_0924: 1-phosphatidyl-1D-myo-inositol[r]+G10610[r]<=>G00143[r]+G10619[r] | 1-phosphatidyl-1D-myo-inositol + G10610 ⇌ G00143 + G10619 | endoplasmic Reticulum | 2.4.1.198 | GPI2 or SPT14 | -